unknown_taxon_SEED_model (freiburgermsu/CommScores): Transport (part 2 of 2)
Organism: an organism or community that the file does not name
205 reactions and 616 genes.
The model file names no subsystems; reactions are grouped by the subsystem or pathway that their identifiers have in BiGG, VMH, KEGG or MetaCyc, so a group may be only a fragment of its pathway.

- H+ [extracellular] + Myristic acid [extracellular] ⇌ H+ [cytosol] + Myristic acid [cytosol]. Tetradecanoate transport via proton symport, encoded by CF_S4_assembly.RAST.CDS.1347 or CF_S4_assembly.RAST.CDS.1347_mRNA or CF_S4_assembly.RAST.CDS.33 or CF_S4_assembly.RAST.CDS.33_mRNA.
- H2O [cytosol] + ATP [cytosol] + Phosphonate [extracellular] → ADP [cytosol] + Phosphate [cytosol] + H+ [cytosol] + Phosphonate [cytosol]. phosphonate transporting ATPase (EC 3.6.3.28, 7.3.2.2), encoded by (CF_S4_assembly.RAST.CDS.535 or CF_S4_assembly.RAST.CDS.535_mRNA) and (CF_S4_assembly.RAST.CDS.536 or CF_S4_assembly.RAST.CDS.536_mRNA) and (CF_S4_assembly.RAST.CDS.538 or CF_S4_assembly.RAST.CDS.538_mRNA) and (CF_S4_assembly.RAST.CDS.537 or CF_S4_assembly.RAST.CDS.537_mRNA).
- Mn2+ [extracellular] + H+ [extracellular] → Mn2+ [cytosol] + H+ [cytosol]. manganese transport in via proton symport (EC 2.A.55.-.-), encoded by CF_S4_assembly.RAST.CDS.6 or CF_S4_assembly.RAST.CDS.6_mRNA.
- H+ [extracellular] + Guanosine [extracellular] ⇌ H+ [cytosol] + Guanosine [cytosol]. Guanosine ion-coupled transport, encoded by CF_S4_assembly.RAST.CDS.2630 or CF_S4_assembly.RAST.CDS.2630_mRNA.
- H2O [cytosol] + ATP [cytosol] + L-Methionine S-oxide [extracellular] → ADP [cytosol] + Phosphate [cytosol] + H+ [cytosol] + L-Methionine S-oxide [cytosol]. L-methionine S-oxide transport via ABC system, encoded by (CF_S4_assembly.RAST.CDS.2232 or CF_S4_assembly.RAST.CDS.2232_mRNA or CF_S4_assembly.RAST.CDS.2506 or CF_S4_assembly.RAST.CDS.2506_mRNA) and (CF_S4_assembly.RAST.CDS.2233 or CF_S4_assembly.RAST.CDS.2233_mRNA or CF_S4_assembly.RAST.CDS.2507 or CF_S4_assembly.RAST.CDS.2507_mRNA).
- 2-Oxoglutarate [extracellular] + H+ [extracellular] ⇌ 2-Oxoglutarate [cytosol] + H+ [cytosol]. Transport of a ketoglutarate extracellular (EC 2.A.1.6.-), encoded by CF_S4_assembly.RAST.CDS.4161 or CF_S4_assembly.RAST.CDS.4161_mRNA.
- H+ [extracellular] + D-Malate [extracellular] ⇌ H+ [cytosol] + D-Malate [cytosol]. D-malate transport in via proton symport, encoded by CF_S4_assembly.RAST.CDS.2059 or CF_S4_assembly.RAST.CDS.2059_mRNA.
- D-Glucose [extracellular] + Phosphoenolpyruvate [cytosol] → Pyruvate [cytosol] + D-glucose-6-phosphate [cytosol]. D glucose transport via PEP Pyr PTS, encoded by (CF_S4_assembly.RAST.CDS.1407 or CF_S4_assembly.RAST.CDS.1407_mRNA or CF_S4_assembly.RAST.CDS.3167 or CF_S4_assembly.RAST.CDS.3167_mRNA or CF_S4_assembly.RAST.CDS.3195 or CF_S4_assembly.RAST.CDS.3195_mRNA or CF_S4_assembly.RAST.CDS.3876 or CF_S4_assembly.RAST.CDS.3876_mRNA) and (CF_S4_assembly.RAST.CDS.1911 or CF_S4_assembly.RAST.CDS.789) and (CF_S4_assembly.RAST.CDS.1911 or CF_S4_assembly.RAST.CDS.789) and (CF_S4_assembly.RAST.CDS.1258 or CF_S4_assembly.RAST.CDS.1466) and (CF_S4_assembly.RAST.CDS.3875 or CF_S4_assembly.RAST.CDS.3875_mRNA) and CF_S4_assembly.RAST.CDS.3877 and (CF_S4_assembly.RAST.CDS.1258 or CF_S4_assembly.RAST.CDS.1466) and (CF_S4_assembly.RAST.CDS.3877 or CF_S4_assembly.RAST.CDS.3877_mRNA) and (CF_S4_assembly.RAST.CDS.4538 or CF_S4_assembly.RAST.CDS.4538_mRNA or CF_S4_assembly.RAST.CDS.77 or CF_S4_assembly.RAST.CDS.77_mRNA).
- H+ [extracellular] + Nitrate [extracellular] → H+ [cytosol] + Nitrate [cytosol]. nitrate transport in via proton symport, encoded by (CF_S4_assembly.RAST.CDS.638 or CF_S4_assembly.RAST.CDS.638_mRNA) or (CF_S4_assembly.RAST.CDS.993 or CF_S4_assembly.RAST.CDS.993_mRNA).
- H+ [extracellular] + Nitrate [cytosol] + Menaquinol 8 [cytosol] → H2O [cytosol] + Nitrite [cytosol] + Menaquinone 8 [cytosol]. Nitrate reductase (Menaquinol-8) (periplasm), encoded by (CF_S4_assembly.RAST.CDS.640 or CF_S4_assembly.RAST.CDS.640_mRNA or CF_S4_assembly.RAST.CDS.994 or CF_S4_assembly.RAST.CDS.994_mRNA) and (CF_S4_assembly.RAST.CDS.641 or CF_S4_assembly.RAST.CDS.641_mRNA or CF_S4_assembly.RAST.CDS.995 or CF_S4_assembly.RAST.CDS.995_mRNA) and (CF_S4_assembly.RAST.CDS.643 or CF_S4_assembly.RAST.CDS.643_mRNA or CF_S4_assembly.RAST.CDS.997 or CF_S4_assembly.RAST.CDS.997_mRNA) and (CF_S4_assembly.RAST.CDS.642 or CF_S4_assembly.RAST.CDS.642_mRNA or CF_S4_assembly.RAST.CDS.996 or CF_S4_assembly.RAST.CDS.996_mRNA).
- H+ [extracellular] + Nitrate [cytosol] + Ubiquinol-8 [cytosol] → H2O [cytosol] + Nitrite [cytosol] + Ubiquinone-8 [cytosol]. Nitrate reductase (Ubiquinol-8) (periplasm) (EC 1.7.99.4), encoded by (CF_S4_assembly.RAST.CDS.640 or CF_S4_assembly.RAST.CDS.640_mRNA or CF_S4_assembly.RAST.CDS.994 or CF_S4_assembly.RAST.CDS.994_mRNA) and (CF_S4_assembly.RAST.CDS.641 or CF_S4_assembly.RAST.CDS.641_mRNA or CF_S4_assembly.RAST.CDS.995 or CF_S4_assembly.RAST.CDS.995_mRNA) and (CF_S4_assembly.RAST.CDS.643 or CF_S4_assembly.RAST.CDS.643_mRNA or CF_S4_assembly.RAST.CDS.997 or CF_S4_assembly.RAST.CDS.997_mRNA) and (CF_S4_assembly.RAST.CDS.642 or CF_S4_assembly.RAST.CDS.642_mRNA or CF_S4_assembly.RAST.CDS.996 or CF_S4_assembly.RAST.CDS.996_mRNA).
- Phosphate [extracellular] + 3 Na+ [extracellular] → Phosphate [cytosol] + 3 Na+ [cytosol]. phosphate transport inout via three Na plus symporter (EC 2.A.58.-.-), encoded by CF_S4_assembly.RAST.CDS.4484 or CF_S4_assembly.RAST.CDS.4484_mRNA.
- H2O [cytosol] + ATP [cytosol] + L-Arginine [extracellular] → ADP [cytosol] + Phosphate [cytosol] + L-Arginine [cytosol] + H+ [cytosol]. ATP phosphohydrolase polar amino acid importing (EC 3.6.3.21, 3.A.1.3.-), encoded by (CF_S4_assembly.RAST.CDS.1755 or CF_S4_assembly.RAST.CDS.1755_mRNA) and (CF_S4_assembly.RAST.CDS.1758 or CF_S4_assembly.RAST.CDS.1758_mRNA) and (CF_S4_assembly.RAST.CDS.1754 or CF_S4_assembly.RAST.CDS.1754_mRNA) and (CF_S4_assembly.RAST.CDS.1756 or CF_S4_assembly.RAST.CDS.1756_mRNA) and (CF_S4_assembly.RAST.CDS.1757 or CF_S4_assembly.RAST.CDS.1757_mRNA).
- L-Arginine [extracellular] + Ornithine [cytosol] ⇌ L-Arginine [cytosol] + Ornithine [extracellular]. arginine/ornithine antiporter (periplasm), encoded by CF_S4_assembly.RAST.CDS.800 or CF_S4_assembly.RAST.CDS.800_mRNA.
- H2O [cytosol] + ATP [cytosol] + Ornithine [extracellular] → ADP [cytosol] + Phosphate [cytosol] + Ornithine [cytosol] + H+ [cytosol]. ornithine transport via ABC system (EC 3.6.3.21), encoded by (CF_S4_assembly.RAST.CDS.570 or CF_S4_assembly.RAST.CDS.570_mRNA or CF_S4_assembly.RAST.CDS.65 or CF_S4_assembly.RAST.CDS.65_mRNA) and (CF_S4_assembly.RAST.CDS.571 or CF_S4_assembly.RAST.CDS.571_mRNA or CF_S4_assembly.RAST.CDS.66 or CF_S4_assembly.RAST.CDS.66_mRNA) and (CF_S4_assembly.RAST.CDS.63 or CF_S4_assembly.RAST.CDS.63_mRNA) and (CF_S4_assembly.RAST.CDS.572 or CF_S4_assembly.RAST.CDS.572_mRNA or CF_S4_assembly.RAST.CDS.67 or CF_S4_assembly.RAST.CDS.67_mRNA) and (CF_S4_assembly.RAST.CDS.569 or CF_S4_assembly.RAST.CDS.569_mRNA or CF_S4_assembly.RAST.CDS.64 or CF_S4_assembly.RAST.CDS.64_mRNA).
- H2O [cytosol] + ATP [cytosol] + D-Ribose [extracellular] → ADP [cytosol] + Phosphate [cytosol] + H+ [cytosol] + D-Ribose [cytosol]. monosaccharide transporting ATPase (EC 3.6.3.17), encoded by (CF_S4_assembly.RAST.CDS.4366 or CF_S4_assembly.RAST.CDS.4366_mRNA) and (CF_S4_assembly.RAST.CDS.4364 or CF_S4_assembly.RAST.CDS.4364_mRNA) and (CF_S4_assembly.RAST.CDS.4363 or CF_S4_assembly.RAST.CDS.4363_mRNA) and (CF_S4_assembly.RAST.CDS.4365 or CF_S4_assembly.RAST.CDS.4365_mRNA).
- H+ [extracellular] + HYXN [extracellular] ⇌ H+ [cytosol] + HYXN [cytosol]. Hypoxanthine ion-coupled transport, encoded by CF_S4_assembly.RAST.CDS.3624 or CF_S4_assembly.RAST.CDS.3624_mRNA.
- H2O [cytosol] + ATP [cytosol] + Sulfoacetate [extracellular] → ADP [cytosol] + Phosphate [cytosol] + H+ [cytosol] + Sulfoacetate [cytosol]. sulfoacetate transport via ABC system, encoded by (CF_S4_assembly.RAST.CDS.1667 or CF_S4_assembly.RAST.CDS.1667_mRNA) and (CF_S4_assembly.RAST.CDS.1668 or CF_S4_assembly.RAST.CDS.1668_mRNA) and (CF_S4_assembly.RAST.CDS.1665 or CF_S4_assembly.RAST.CDS.1665_mRNA).
- Mg [cytosol] ⇌ Mg [extracellular]. magnesium transport in/out via permease (no H+) (EC 1.A.35.-.-), encoded by CF_S4_assembly.RAST.CDS.3991 or CF_S4_assembly.RAST.CDS.3991_mRNA.
- H+ [extracellular] + L-Fucose [extracellular] ⇌ H+ [cytosol] + L-Fucose [cytosol]. L fucose transport via proton symport, encoded by CF_S4_assembly.RAST.CDS.260 or CF_S4_assembly.RAST.CDS.260_mRNA.
- H+ [extracellular] + L-Tyrosine [extracellular] ⇌ H+ [cytosol] + L-Tyrosine [cytosol]. TYRt6 (EC 2.A.3.1.-), encoded by (CF_S4_assembly.RAST.CDS.2315 or CF_S4_assembly.RAST.CDS.2315_mRNA) or (CF_S4_assembly.RAST.CDS.462 or CF_S4_assembly.RAST.CDS.462_mRNA).
- H2O [cytosol] + ATP [cytosol] + Vitamin B12 [extracellular] → ADP [cytosol] + Phosphate [cytosol] + H+ [cytosol] + Vitamin B12 [cytosol]. Vitamin ABC transport, encoded by CF_S4_assembly.RAST.CDS.2271 and CF_S4_assembly.RAST.CDS.683 and CF_S4_assembly.RAST.CDS.685.
- H2O [cytosol] + ATP [cytosol] + methanesulfonate [extracellular] → ADP [cytosol] + Phosphate [cytosol] + H+ [cytosol] + methanesulfonate [cytosol]. methanesulfonate transport via ABC system, encoded by (CF_S4_assembly.RAST.CDS.1667 or CF_S4_assembly.RAST.CDS.1667_mRNA) and (CF_S4_assembly.RAST.CDS.1668 or CF_S4_assembly.RAST.CDS.1668_mRNA) and (CF_S4_assembly.RAST.CDS.1665 or CF_S4_assembly.RAST.CDS.1665_mRNA).
- H+ [extracellular] + Uracil [extracellular] ⇌ H+ [cytosol] + Uracil [cytosol]. Uracil permease (EC 2.A.40.-.-), encoded by (CF_S4_assembly.RAST.CDS.4149 or CF_S4_assembly.RAST.CDS.4149_mRNA or CF_S4_assembly.RAST.CDS.574 or CF_S4_assembly.RAST.CDS.574_mRNA) or CF_S4_assembly.RAST.CDS.3925 or CF_S4_assembly.RAST.CDS.3925.
- H2O [cytosol] + ATP [cytosol] + L-Glutamine [extracellular] → ADP [cytosol] + Phosphate [cytosol] + L-Glutamine [cytosol] + H+ [cytosol]. ATP phosphohydrolase polar amino acid importing (EC 3.6.3.21, 7.4.2.1), encoded by (CF_S4_assembly.RAST.CDS.1835 or CF_S4_assembly.RAST.CDS.1835_mRNA or CF_S4_assembly.RAST.CDS.725 or CF_S4_assembly.RAST.CDS.725_mRNA) and (CF_S4_assembly.RAST.CDS.1837 or CF_S4_assembly.RAST.CDS.1837_mRNA) and (CF_S4_assembly.RAST.CDS.1836 or CF_S4_assembly.RAST.CDS.1836_mRNA).
- H+ [extracellular] + ocdca [extracellular] ⇌ H+ [cytosol] + ocdca [cytosol]. Octadecanoate transport via proton symport, encoded by CF_S4_assembly.RAST.CDS.1347 or CF_S4_assembly.RAST.CDS.1347_mRNA or CF_S4_assembly.RAST.CDS.33 or CF_S4_assembly.RAST.CDS.33_mRNA.
- K+ [cytosol] → K+ [extracellular]. Potassium uptake (EC 1.A.1.-.-), encoded by CF_S4_assembly.RAST.CDS.1838 or CF_S4_assembly.RAST.CDS.238 or CF_S4_assembly.RAST.CDS.3737.
- H+ [extracellular] + L-Rhamnose [extracellular] ⇌ H+ [cytosol] + L-Rhamnose [cytosol]. L-rhamnose transport via proton symport, encoded by CF_S4_assembly.RAST.CDS.3169 or CF_S4_assembly.RAST.CDS.3169_mRNA.
- H2O [cytosol] + ATP [cytosol] + Thiamin [extracellular] → ADP [cytosol] + Phosphate [cytosol] + H+ [cytosol] + Thiamin [cytosol]. thiamine transport via ABC system (EC 7.6.2.p), encoded by (CF_S4_assembly.RAST.CDS.2363 or CF_S4_assembly.RAST.CDS.2363_mRNA) and (CF_S4_assembly.RAST.CDS.2364 or CF_S4_assembly.RAST.CDS.2364_mRNA) and (CF_S4_assembly.RAST.CDS.2365 or CF_S4_assembly.RAST.CDS.2365_mRNA).
- L-Phenylalanine [extracellular] + H+ [extracellular] ⇌ L-Phenylalanine [cytosol] + H+ [cytosol]. PHEt6 (EC 2.A.3.1.-), encoded by ((CF_S4_assembly.RAST.CDS.1349 or CF_S4_assembly.RAST.CDS.1349_mRNA) and (CF_S4_assembly.RAST.CDS.2315 or CF_S4_assembly.RAST.CDS.2315_mRNA)) or (CF_S4_assembly.RAST.CDS.2315 or CF_S4_assembly.RAST.CDS.2315_mRNA).
- H+ [extracellular] + L-Malate [extracellular] ⇌ H+ [cytosol] + L-Malate [cytosol]. Maltose permease MAL31 (EC 2.A.56.-.-), encoded by (CF_S4_assembly.RAST.CDS.473 or CF_S4_assembly.RAST.CDS.473_mRNA) or (CF_S4_assembly.RAST.CDS.3694 or CF_S4_assembly.RAST.CDS.3694_mRNA).
- H+ [extracellular] + Adenine [extracellular] ⇌ H+ [cytosol] + Adenine [cytosol]. adenine transport in via proton symport, encoded by (CF_S4_assembly.RAST.CDS.2630 or CF_S4_assembly.RAST.CDS.2630_mRNA) or (CF_S4_assembly.RAST.CDS.4394 or CF_S4_assembly.RAST.CDS.4394_mRNA).
- H2O [cytosol] + ATP [cytosol] + L-Cystine [extracellular] → ADP [cytosol] + Phosphate [cytosol] + H+ [cytosol] + L-Cystine [cytosol]. L-cystine transport via ABC system (EC 3.A.1.3.-), encoded by (CF_S4_assembly.RAST.CDS.453 or CF_S4_assembly.RAST.CDS.453_mRNA) and (CF_S4_assembly.RAST.CDS.451 or CF_S4_assembly.RAST.CDS.451_mRNA) and (CF_S4_assembly.RAST.CDS.454 or CF_S4_assembly.RAST.CDS.454_mRNA).
- H2O [cytosol] + ATP [cytosol] + GSH [extracellular] → ADP [cytosol] + Phosphate [cytosol] + GSH [cytosol] + H+ [cytosol]. Reduced glutathione via ABC system (periplasm) (EC 7.4.2.i), encoded by CF_S4_assembly.RAST.CDS.1799 and CF_S4_assembly.RAST.CDS.1800 and CF_S4_assembly.RAST.CDS.1801 and CF_S4_assembly.RAST.CDS.1802.
- H2O [cytosol] + ATP [cytosol] + Calomide [extracellular] → ADP [cytosol] + Phosphate [cytosol] + H+ [cytosol] + Calomide [cytosol]. Adenosylcobalamin transport via ABC system (periplasm) (EC 3.6.3.33), encoded by CF_S4_assembly.RAST.CDS.2271 and CF_S4_assembly.RAST.CDS.683 and CF_S4_assembly.RAST.CDS.685.
- H2O [cytosol] + ATP [cytosol] + Ala-Ala [extracellular] → ADP [cytosol] + Phosphate [cytosol] + H+ [cytosol] + Ala-Ala [cytosol]. D-alanyl-D-alanine (DalaDala) transport via ABC system (periplasm) (EC 3.6.3.23), encoded by CF_S4_assembly.RAST.CDS.2048 and CF_S4_assembly.RAST.CDS.2045 and CF_S4_assembly.RAST.CDS.2044 and CF_S4_assembly.RAST.CDS.2046 and CF_S4_assembly.RAST.CDS.2047.
- Phosphoenolpyruvate [cytosol] + D-Fructose [extracellular] → Pyruvate [cytosol] + D-fructose-6-phosphate [cytosol]. Fructose transport via PEP:Pyr PTS (f6p generating) (periplasm), encoded by (CF_S4_assembly.RAST.CDS.2394 or CF_S4_assembly.RAST.CDS.2394_mRNA) and (CF_S4_assembly.RAST.CDS.2395 or CF_S4_assembly.RAST.CDS.2395_mRNA) and (CF_S4_assembly.RAST.CDS.2396 or CF_S4_assembly.RAST.CDS.2396_mRNA) and CF_S4_assembly.RAST.CDS.2396 and CF_S4_assembly.RAST.CDS.2394 and CF_S4_assembly.RAST.CDS.2395.
- Phosphoenolpyruvate [cytosol] + Sorbitol [extracellular] → Pyruvate [cytosol] + D-mannitol-1-phosphate [cytosol]. D-sorbitol transport via PEP:Pyr PTS (periplasm), encoded by (CF_S4_assembly.RAST.CDS.3804 or CF_S4_assembly.RAST.CDS.3804_mRNA) and CF_S4_assembly.RAST.CDS.3804 and CF_S4_assembly.RAST.CDS.3805 and (CF_S4_assembly.RAST.CDS.3806 or CF_S4_assembly.RAST.CDS.3806_mRNA) and CF_S4_assembly.RAST.CDS.3805 and CF_S4_assembly.RAST.CDS.3806.
- Phosphoenolpyruvate [cytosol] + N-Acetylmuramate [extracellular] → Pyruvate [cytosol] + MurNAc 6-phosphate [cytosol]. N-acetylmuramate transport via PEP:Pyr PTS (periplasm), encoded by CF_S4_assembly.RAST.CDS.3622 and CF_S4_assembly.RAST.CDS.3622.
- Phosphoenolpyruvate [cytosol] + alpha-Mannosylglycerate [extracellular] → Pyruvate [cytosol] + 2(alpha-D-Mannosyl-6-phosphate)-D-glycerate [cytosol]. 2-O-alpha-mannosyl-D-glycerate transport via PEP:Pyr PTS (periplasm), encoded by CF_S4_assembly.RAST.CDS.4322 and CF_S4_assembly.RAST.CDS.4322 and CF_S4_assembly.RAST.CDS.4322.
- Fe2+ [cytosol] ⇌ Fe2+ [extracellular]. iron (II) transport via diffusion (extracellular to periplasm), encoded by (CF_S4_assembly.RAST.CDS.2173 or CF_S4_assembly.RAST.CDS.2173_mRNA) or (CF_S4_assembly.RAST.CDS.1576 or CF_S4_assembly.RAST.CDS.1576_mRNA).
- NADH [cytosol] + NADP [cytosol] + 2 H+ [extracellular] → NAD [cytosol] + NADPH [cytosol] + 2 H+ [cytosol]. NAD(P) transhydrogenase (periplasm) (EC 1.6.1.1), encoded by CF_S4_assembly.RAST.CDS.803 and CF_S4_assembly.RAST.CDS.803 and (CF_S4_assembly.RAST.CDS.3210 or CF_S4_assembly.RAST.CDS.3210_mRNA) and (CF_S4_assembly.RAST.CDS.804 or CF_S4_assembly.RAST.CDS.804_mRNA).
- H2O [cytosol] + D-Glucose [cytosol] + Ubiquinone-8 [extracellular] → H+ [cytosol] + GLCN [cytosol] + Ubiquinol-8 [extracellular]. Glucose dehydrogenase (ubiquinone-8 as acceptor) (periplasm), encoded by (CF_S4_assembly.RAST.CDS.1789 or CF_S4_assembly.RAST.CDS.1789_mRNA) or (CF_S4_assembly.RAST.CDS.2298 or CF_S4_assembly.RAST.CDS.2298_mRNA).
- H+ [extracellular] + Deoxyuridine [extracellular] ⇌ H+ [cytosol] + Deoxyuridine [cytosol]. deoxyuridine transport in via proton symport (periplasm), encoded by CF_S4_assembly.RAST.CDS.2630 or CF_S4_assembly.RAST.CDS.2630_mRNA.
- H2O [cytosol] + ATP [cytosol] + K+ [extracellular] → ADP [cytosol] + Phosphate [cytosol] + H+ [cytosol] + K+ [cytosol]. K plus importing ATPase (EC 3.6.3.10, 3.6.3.12, 7.2.2.d), encoded by CF_S4_assembly.RAST.CDS.4345 and CF_S4_assembly.RAST.CDS.4347 and CF_S4_assembly.RAST.CDS.4346.
- H2O [cytosol] + ATP [cytosol] + Cbl [extracellular] → ADP [cytosol] + Phosphate [cytosol] + H+ [cytosol] + Cbl [cytosol]. Cob(1)alamin transport via ABC system (periplasm) (EC 3.6.3.33), encoded by CF_S4_assembly.RAST.CDS.2271 and CF_S4_assembly.RAST.CDS.683 and CF_S4_assembly.RAST.CDS.685 and (CF_S4_assembly.RAST.CDS.3214 or CF_S4_assembly.RAST.CDS.3214_mRNA).
- H+ [extracellular] + Deoxyinosine [extracellular] ⇌ H+ [cytosol] + Deoxyinosine [cytosol]. deoxyinosine transport in via proton symport (periplasm), encoded by CF_S4_assembly.RAST.CDS.2630 or CF_S4_assembly.RAST.CDS.2630_mRNA.
- H+ [extracellular] + Deoxyguanosine [extracellular] ⇌ H+ [cytosol] + Deoxyguanosine [cytosol]. deoxyguanosine transport in via proton symport (periplasm), encoded by CF_S4_assembly.RAST.CDS.2630 or CF_S4_assembly.RAST.CDS.2630_mRNA.
- H2O [cytosol] + ATP [cytosol] + Maltohexaose [extracellular] → ADP [cytosol] + Phosphate [cytosol] + H+ [cytosol] + Maltohexaose [cytosol]. maltohexaose transport via ABC system (periplasm), encoded by (CF_S4_assembly.RAST.CDS.3660 or CF_S4_assembly.RAST.CDS.3660_mRNA) and (CF_S4_assembly.RAST.CDS.3661 or CF_S4_assembly.RAST.CDS.3661_mRNA or CF_S4_assembly.RAST.CDS.4133 or CF_S4_assembly.RAST.CDS.4133_mRNA).
- 2 H+ [cytosol] + H2 [cytosol] + Ubiquinone-8 [cytosol] → 2 H+ [extracellular] + Ubiquinol-8 [cytosol]. hydrogenase (ubiquinone-8: 2 protons) (periplasm) (EC 1.18.99.1), encoded by CF_S4_assembly.RAST.CDS.2760 or CF_S4_assembly.RAST.CDS.2760_mRNA or CF_S4_assembly.RAST.CDS.4319 or CF_S4_assembly.RAST.CDS.4319_mRNA.
- DMSO [extracellular] + Menaquinol 8 [cytosol] → H2O [extracellular] + Methyl sulfide [extracellular] + Menaquinone 8 [cytosol]. Dimethyl sulfoxide reductase (Menaquinol 8) (periplasm), encoded by (CF_S4_assembly.RAST.CDS.1703 or CF_S4_assembly.RAST.CDS.949) and (CF_S4_assembly.RAST.CDS.1704 or CF_S4_assembly.RAST.CDS.872 or CF_S4_assembly.RAST.CDS.950) and CF_S4_assembly.RAST.CDS.1702.
- Methyl sulfide [cytosol] ⇌ Methyl sulfide [extracellular]. Dimethyl sulfide transport via diffusion (extracellular to periplasm), encoded by unknown gene.
- H+ [cytosol] + 2 Cl- [extracellular] ⇌ H+ [extracellular] + 2 Cl- [cytosol]. Chlorideproton antiport, encoded by CF_S4_assembly.RAST.CDS.2275 or CF_S4_assembly.RAST.CDS.2275_mRNA.
- Nicotinamide ribonucleotide [extracellular] ⇌ Nicotinamide ribonucleotide [cytosol]. NMN permease (periplasm), encoded by CF_S4_assembly.RAST.CDS.4703 or CF_S4_assembly.RAST.CDS.4703_mRNA.
- PAN [extracellular] + Na+ [extracellular] ⇌ PAN [cytosol] + Na+ [cytosol]. Pantothenate sodium symporter (periplasm), encoded by CF_S4_assembly.RAST.CDS.2939 or CF_S4_assembly.RAST.CDS.2939_mRNA.
- Co2+ [cytosol] ⇌ Co2+ [extracellular]. cobalt (Co+2) transport via diffusion (extracellular to periplasm), encoded by CF_S4_assembly.RAST.CDS.3991 or CF_S4_assembly.RAST.CDS.3991_mRNA.
- Cl- [extracellular] → Cl- [cytosol]. chloride (Cl-1) transport via diffusion (extracellular to periplasm), encoded by CF_S4_assembly.RAST.CDS.10 or CF_S4_assembly.RAST.CDS.10_mRNA or CF_S4_assembly.RAST.CDS.3978 or CF_S4_assembly.RAST.CDS.3978_mRNA.
- H+ [extracellular] + Phenylpropanoate [extracellular] ⇌ H+ [cytosol] + Phenylpropanoate [cytosol]. 3-phenylpropionate transport via proton symport, reversible (periplasm), encoded by CF_S4_assembly.RAST.CDS.4035 or CF_S4_assembly.RAST.CDS.4035_mRNA.
- H2O [cytosol] + ATP [cytosol] + Hg2+ [cytosol] → ADP [cytosol] + Phosphate [cytosol] + H+ [cytosol] + Hg2+ [extracellular]. Mercury (Hg+2) ABC transporter (periplasm), encoded by CF_S4_assembly.RAST.CDS.1207 or CF_S4_assembly.RAST.CDS.2121.
- H+ [extracellular] + Enterobactin [cytosol] ⇌ H+ [cytosol] + Enterobactin [extracellular]. enterochelin transport (secretion), encoded by CF_S4_assembly.RAST.CDS.1374 or CF_S4_assembly.RAST.CDS.1374_mRNA.
- Propionate [extracellular] + Na+ [extracellular] ⇌ Propionate [cytosol] + Na+ [cytosol]. Na+/Propionate symporter (periplasm), encoded by CF_S4_assembly.RAST.CDS.1579.
- H+ [extracellular] + L-Homoserine [cytosol] → H+ [cytosol] + L-Homoserine [extracellular]. L-homoserineserine efflux via proton symport, encoded by CF_S4_assembly.RAST.CDS.1833 or CF_S4_assembly.RAST.CDS.1833_mRNA.
- H+ [extracellular] + Tetrathionate [extracellular] ⇌ H+ [cytosol] + Tetrathionate [cytosol]. Tetrathionate transport in via proton symport, encoded by unknown gene.
- Methane [extracellular] ⇌ Methane [cytosol]. Methane Transport, encoded by unknown gene.
- O2 [extracellular] → O2 [cytosol]. O2 transport via diffusion, encoded by unknown gene.
- Methanol [extracellular] ⇌ Methanol [cytosol]. Methanol diffusion, encoded by unknown gene.
- CO2 [extracellular] ⇌ CO2 [cytosol]. CO2 transporter via diffusion, encoded by unknown gene.
- Ethanol [cytosol] ⇌ Ethanol [extracellular]. ethanol transport via diffusion (extracellular to periplasm), encoded by unknown gene.
- Acetaldehyde [cytosol] ⇌ Acetaldehyde [extracellular]. acetaldehyde transport via diffusion (extracellular to periplasm), encoded by unknown gene.
- NO [cytosol] ⇌ NO [extracellular]. nitric oxide transport via diffusion (extracellular to periplasm), encoded by unknown gene.
- H2 [cytosol] ⇌ H2 [extracellular]. hydrogen transport via diffusion (extracellular to periplasm), encoded by unknown gene.
- Nitrous oxide [cytosol] ⇌ Nitrous oxide [extracellular]. nitrious oxide transport via diffusion (extracellular to periplasm), encoded by unknown gene.
- H+ [extracellular] + D-Lactate [extracellular] ⇌ H+ [cytosol] + D-Lactate [cytosol]. D-lactate transport via proton symport (periplasm), encoded by unknown gene.
- (R)-1,2-Propanediol [cytosol] ⇌ (R)-1,2-Propanediol [extracellular]. (R)-Propane-1,2-diol transport via diffusion (extracellular to periplasm), encoded by unknown gene.
- H2S [cytosol] ⇌ H2S [extracellular]. h2s transport (periplasm), encoded by unknown gene.
- Sulfite [cytosol] ⇌ Sulfite [extracellular]. sulfite transport via diffusion (extracellular to periplasm), encoded by unknown gene.
- NAD [cytosol] + 4 H+ [extracellular] + Ubiquinol-8 [cytosol] → NADH [cytosol] + 5 H+ [cytosol] + Ubiquinone-8 [cytosol]. NADH dehydrogenase (ubiquinone-8 & 4 protons) (EC 1.6.5.3), encoded by CF_S4_assembly.RAST.CDS.104.
- Succinate [extracellular] + H+ [extracellular] ⇌ Succinate [cytosol] + H+ [cytosol]. Transport of succinate extracellular (EC 2.A.56.-.-), encoded by (CF_S4_assembly.RAST.CDS.2118 or CF_S4_assembly.RAST.CDS.2118_mRNA or CF_S4_assembly.RAST.CDS.2639 or CF_S4_assembly.RAST.CDS.2639_mRNA) or (CF_S4_assembly.RAST.CDS.473 or CF_S4_assembly.RAST.CDS.473_mRNA) or (CF_S4_assembly.RAST.CDS.1419 or CF_S4_assembly.RAST.CDS.1419_mRNA) or (CF_S4_assembly.RAST.CDS.3694 or CF_S4_assembly.RAST.CDS.3694_mRNA) or (CF_S4_assembly.RAST.CDS.2412 or CF_S4_assembly.RAST.CDS.2412_mRNA) or (CF_S4_assembly.RAST.CDS.2059 or CF_S4_assembly.RAST.CDS.2059_mRNA).
- Succinate [cytosol] + Citrate [extracellular] ⇌ Succinate [extracellular] + Citrate [cytosol]. Citrate transport via succinate antiport (periplasm), encoded by CF_S4_assembly.RAST.CDS.1413 or CF_S4_assembly.RAST.CDS.1413_mRNA.
- Succinate [extracellular] + 3 H+ [extracellular] → Succinate [cytosol] + 3 H+ [cytosol]. Succintate transport via proton symport (3 H), encoded by (CF_S4_assembly.RAST.CDS.3694 or CF_S4_assembly.RAST.CDS.3694_mRNA) and (CF_S4_assembly.RAST.CDS.473 or CF_S4_assembly.RAST.CDS.473_mRNA).
- H+ [extracellular] + 4-Hydroxybenzoate [extracellular] ⇌ H+ [cytosol] + 4-Hydroxybenzoate [cytosol]. 4-Hydroxybenzoate transport via proton symport, encoded by CF_S4_assembly.RAST.CDS.2029 or CF_S4_assembly.RAST.CDS.2029_mRNA.
- H+ [extracellular] + 4-Hydroxybenzoate [cytosol] → H+ [cytosol] + 4-Hydroxybenzoate [extracellular]. Transport of 4 hydroxybenzoate, encoded by (CF_S4_assembly.RAST.CDS.2958 or CF_S4_assembly.RAST.CDS.2958_mRNA) and (CF_S4_assembly.RAST.CDS.2959 or CF_S4_assembly.RAST.CDS.2959_mRNA).
- H+ [extracellular] + L-Threonine [extracellular] ⇌ H+ [cytosol] + L-Threonine [cytosol]. THRt2, encoded by CF_S4_assembly.RAST.CDS.3853 or CF_S4_assembly.RAST.CDS.3853_mRNA.
- H+ [extracellular] + L-Threonine [cytosol] → H+ [cytosol] + L-Threonine [extracellular]. L-threonine efflux transport via proton antiport (periplasm), encoded by CF_S4_assembly.RAST.CDS.1833 or CF_S4_assembly.RAST.CDS.1833_mRNA.
- L-Proline [extracellular] + Na+ [extracellular] ⇌ L-Proline [cytosol] + Na+ [cytosol]. Na plus Proline L symporter, encoded by CF_S4_assembly.RAST.CDS.1579.
- H+ [extracellular] + L-Proline [extracellular] ⇌ H+ [cytosol] + L-Proline [cytosol]. L-proline transport in via proton symport, encoded by (CF_S4_assembly.RAST.CDS.2413 or CF_S4_assembly.RAST.CDS.2413_mRNA or CF_S4_assembly.RAST.CDS.3468 or CF_S4_assembly.RAST.CDS.3468_mRNA or CF_S4_assembly.RAST.CDS.3572 or CF_S4_assembly.RAST.CDS.3572_mRNA or CF_S4_assembly.RAST.CDS.813 or CF_S4_assembly.RAST.CDS.813_mRNA) or (CF_S4_assembly.RAST.CDS.1095 or CF_S4_assembly.RAST.CDS.1095_mRNA).
- L-Proline [cytosol] → L-Proline [extracellular]. L-proline transport via diffusion (extracellular to periplasm), encoded by CF_S4_assembly.RAST.CDS.2413 or CF_S4_assembly.RAST.CDS.2413_mRNA or CF_S4_assembly.RAST.CDS.3468 or CF_S4_assembly.RAST.CDS.3468_mRNA or CF_S4_assembly.RAST.CDS.3572 or CF_S4_assembly.RAST.CDS.3572_mRNA or CF_S4_assembly.RAST.CDS.813 or CF_S4_assembly.RAST.CDS.813_mRNA.
- H2O [cytosol] + ATP [cytosol] + L-Proline [extracellular] → ADP [cytosol] + Phosphate [cytosol] + H+ [cytosol] + L-Proline [cytosol]. nonpolar amino acid transporting ATPase (EC 3.6.3.22), encoded by CF_S4_assembly.RAST.CDS.3828 and CF_S4_assembly.RAST.CDS.3829 and CF_S4_assembly.RAST.CDS.3830.
- Cu2+ [cytosol] + H+ [extracellular] → Cu2+ [extracellular] + H+ [cytosol]. copper transport out via proton antiport, encoded by (CF_S4_assembly.RAST.CDS.1422 or CF_S4_assembly.RAST.CDS.1422_mRNA) and (CF_S4_assembly.RAST.CDS.1424 or CF_S4_assembly.RAST.CDS.1424_mRNA) and (CF_S4_assembly.RAST.CDS.1423 or CF_S4_assembly.RAST.CDS.1423_mRNA).
- H2O [cytosol] + ATP [cytosol] + Cu2+ [extracellular] → ADP [cytosol] + Phosphate [cytosol] + Cu2+ [cytosol] + H+ [cytosol]. Copper transport via ABC system, encoded by CF_S4_assembly.RAST.CDS.1207 or CF_S4_assembly.RAST.CDS.2121.
- H2O [cytosol] + ATP [cytosol] + Cu2+ [cytosol] → ADP [cytosol] + Phosphate [cytosol] + Cu2+ [extracellular] + H+ [cytosol]. Copper transporting ATPase (EC 3.6.3.-, 3.6.3.4, 3.A.3.-.-), encoded by CF_S4_assembly.RAST.CDS.1207 or CF_S4_assembly.RAST.CDS.2121.
- H2O [cytosol] + ATP [cytosol] + L-Leucine [extracellular] → ADP [cytosol] + Phosphate [cytosol] + H+ [cytosol] + L-Leucine [cytosol]. nonpolar amino acid transporting ATPase (EC 3.6.3.22), encoded by (CF_S4_assembly.RAST.CDS.2137 or CF_S4_assembly.RAST.CDS.2137_mRNA) and (CF_S4_assembly.RAST.CDS.2139 or CF_S4_assembly.RAST.CDS.2139_mRNA) and (CF_S4_assembly.RAST.CDS.2135 or CF_S4_assembly.RAST.CDS.2135_mRNA) and (CF_S4_assembly.RAST.CDS.2138 or CF_S4_assembly.RAST.CDS.2138_mRNA) and (CF_S4_assembly.RAST.CDS.2136 or CF_S4_assembly.RAST.CDS.2136_mRNA) and (CF_S4_assembly.RAST.CDS.2133 or CF_S4_assembly.RAST.CDS.2133_mRNA).
- H+ [extracellular] + L-Leucine [cytosol] ⇌ H+ [cytosol] + L-Leucine [extracellular]. L-leucine transport in via proton antiport (vacuolar), encoded by CF_S4_assembly.RAST.CDS.3690 or CF_S4_assembly.RAST.CDS.3690_mRNA.
- H2O [cytosol] + ATP [cytosol] + L-Methionine [extracellular] → ADP [cytosol] + Phosphate [cytosol] + L-Methionine [cytosol] + H+ [cytosol]. nonpolar amino acid transporting ATPase (EC 3.6.3.22), encoded by (CF_S4_assembly.RAST.CDS.2232 or CF_S4_assembly.RAST.CDS.2232_mRNA or CF_S4_assembly.RAST.CDS.2506 or CF_S4_assembly.RAST.CDS.2506_mRNA) and (CF_S4_assembly.RAST.CDS.2233 or CF_S4_assembly.RAST.CDS.2233_mRNA or CF_S4_assembly.RAST.CDS.2507 or CF_S4_assembly.RAST.CDS.2507_mRNA) and (CF_S4_assembly.RAST.CDS.2231 or CF_S4_assembly.RAST.CDS.2505).
- L-Methionine [cytosol] + H+ [extracellular] ⇌ L-Methionine [extracellular] + H+ [cytosol]. L-methionine transport out via proton antiport, encoded by CF_S4_assembly.RAST.CDS.3690 or CF_S4_assembly.RAST.CDS.3690_mRNA.
- H2O [cytosol] + ATP [cytosol] + Spermidine [extracellular] → ADP [cytosol] + Phosphate [cytosol] + H+ [cytosol] + Spermidine [cytosol]. spermidine transport via ABC system (EC 3.6.3.31), encoded by (CF_S4_assembly.RAST.CDS.1768 or CF_S4_assembly.RAST.CDS.1768_mRNA) and (CF_S4_assembly.RAST.CDS.1767 or CF_S4_assembly.RAST.CDS.1767_mRNA) and (CF_S4_assembly.RAST.CDS.4605 or CF_S4_assembly.RAST.CDS.4605_mRNA) and (CF_S4_assembly.RAST.CDS.4604 or CF_S4_assembly.RAST.CDS.4604_mRNA) and (CF_S4_assembly.RAST.CDS.4606 or CF_S4_assembly.RAST.CDS.4606_mRNA) and (CF_S4_assembly.RAST.CDS.4603 or CF_S4_assembly.RAST.CDS.4603_mRNA) and (CF_S4_assembly.RAST.CDS.1766 or CF_S4_assembly.RAST.CDS.1766_mRNA).
- H+ [extracellular] + Spermidine [cytosol] → H+ [cytosol] + Spermidine [extracellular]. spermidine transport in via proton antiport, encoded by (CF_S4_assembly.RAST.CDS.857 or CF_S4_assembly.RAST.CDS.857_mRNA) or (CF_S4_assembly.RAST.CDS.856 or CF_S4_assembly.RAST.CDS.856_mRNA).
- H2O [cytosol] + ATP [cytosol] + L-Lysine [extracellular] → ADP [cytosol] + Phosphate [cytosol] + L-Lysine [cytosol] + H+ [cytosol]. ATP phosphohydrolase polar amino acid importing (EC 3.6.3.21), encoded by (CF_S4_assembly.RAST.CDS.63 or CF_S4_assembly.RAST.CDS.63_mRNA) or ((CF_S4_assembly.RAST.CDS.570 or CF_S4_assembly.RAST.CDS.570_mRNA or CF_S4_assembly.RAST.CDS.65 or CF_S4_assembly.RAST.CDS.65_mRNA) and (CF_S4_assembly.RAST.CDS.571 or CF_S4_assembly.RAST.CDS.571_mRNA or CF_S4_assembly.RAST.CDS.66 or CF_S4_assembly.RAST.CDS.66_mRNA) and (CF_S4_assembly.RAST.CDS.572 or CF_S4_assembly.RAST.CDS.572_mRNA or CF_S4_assembly.RAST.CDS.67 or CF_S4_assembly.RAST.CDS.67_mRNA) and (CF_S4_assembly.RAST.CDS.569 or CF_S4_assembly.RAST.CDS.569_mRNA or CF_S4_assembly.RAST.CDS.64 or CF_S4_assembly.RAST.CDS.64_mRNA)).
- L-Lysine [cytosol] + H+ [extracellular] → L-Lysine [extracellular] + H+ [cytosol]. L lysine transport out via proton antiport reversible, encoded by (CF_S4_assembly.RAST.CDS.3224 or CF_S4_assembly.RAST.CDS.3224_mRNA) or (CF_S4_assembly.RAST.CDS.1728 or CF_S4_assembly.RAST.CDS.1728_mRNA).
- L-Lysine [extracellular] + H+ [extracellular] + Cadaverine [cytosol] ⇌ L-Lysine [cytosol] + H+ [cytosol] + Cadaverine [extracellular]. Lysine/Cadaverine antiporter (periplasm), encoded by CF_S4_assembly.RAST.CDS.4203 or CF_S4_assembly.RAST.CDS.4203_mRNA.
- L-Lysine [extracellular] + H+ [extracellular] ⇌ L-Lysine [cytosol] + H+ [cytosol]. L-lysine transport in via proton symport (periplasm), encoded by CF_S4_assembly.RAST.CDS.191 or CF_S4_assembly.RAST.CDS.191_mRNA.
- H2O [cytosol] + ATP [cytosol] + H2S2O3 [extracellular] → ADP [cytosol] + Phosphate [cytosol] + H+ [cytosol] + H2S2O3 [cytosol]. thiosulfate transport via ABC system (EC 3.6.3.25, 7.3.2.d), encoded by (CF_S4_assembly.RAST.CDS.3883 or CF_S4_assembly.RAST.CDS.3883_mRNA) and (CF_S4_assembly.RAST.CDS.3886 or CF_S4_assembly.RAST.CDS.3886_mRNA).
- H2S2O3 [cytosol] ⇌ H2S2O3 [extracellular]. thiosulfate transport via diffusion (extracellular to periplasm), encoded by unknown gene.
- H2O [cytosol] + ATP [cytosol] + L-Isoleucine [extracellular] → ADP [cytosol] + Phosphate [cytosol] + H+ [cytosol] + L-Isoleucine [cytosol]. nonpolar amino acid transporting ATPase (EC 3.6.3.22), encoded by (CF_S4_assembly.RAST.CDS.2137 or CF_S4_assembly.RAST.CDS.2137_mRNA) and (CF_S4_assembly.RAST.CDS.2139 or CF_S4_assembly.RAST.CDS.2139_mRNA) and (CF_S4_assembly.RAST.CDS.2138 or CF_S4_assembly.RAST.CDS.2138_mRNA) and (CF_S4_assembly.RAST.CDS.2136 or CF_S4_assembly.RAST.CDS.2136_mRNA) and (CF_S4_assembly.RAST.CDS.2133 or CF_S4_assembly.RAST.CDS.2133_mRNA).
- H+ [extracellular] + L-Isoleucine [cytosol] ⇌ H+ [cytosol] + L-Isoleucine [extracellular]. L-isoleucine transport in via proton antiport (vacuolar), encoded by CF_S4_assembly.RAST.CDS.3690 or CF_S4_assembly.RAST.CDS.3690_mRNA.
- H2O [cytosol] + ATP [cytosol] + L-Valine [extracellular] → ADP [cytosol] + Phosphate [cytosol] + H+ [cytosol] + L-Valine [cytosol]. nonpolar amino acid transporting ATPase (EC 3.6.3.22), encoded by (CF_S4_assembly.RAST.CDS.2137 or CF_S4_assembly.RAST.CDS.2137_mRNA) and (CF_S4_assembly.RAST.CDS.2139 or CF_S4_assembly.RAST.CDS.2139_mRNA) and (CF_S4_assembly.RAST.CDS.2138 or CF_S4_assembly.RAST.CDS.2138_mRNA) and (CF_S4_assembly.RAST.CDS.2136 or CF_S4_assembly.RAST.CDS.2136_mRNA) and (CF_S4_assembly.RAST.CDS.2133 or CF_S4_assembly.RAST.CDS.2133_mRNA).
- H+ [extracellular] + L-Valine [cytosol] ⇌ H+ [cytosol] + L-Valine [extracellular]. L-valine:proton antiport, encoded by CF_S4_assembly.RAST.CDS.3690 or CF_S4_assembly.RAST.CDS.3690_mRNA.
- 0.5 O2 [cytosol] + 4 H+ [cytosol] + cytochrome-bo-red [cytosol] → H2O [cytosol] + 2 H+ [extracellular] + cytochrome-bo-ox [cytosol]. cytochrome-bd oxidase (2 protons translocated), encoded by (CF_S4_assembly.RAST.CDS.1134 or CF_S4_assembly.RAST.CDS.1134_mRNA) and (CF_S4_assembly.RAST.CDS.1131 or CF_S4_assembly.RAST.CDS.1131_mRNA) and (CF_S4_assembly.RAST.CDS.1132 or CF_S4_assembly.RAST.CDS.1132_mRNA) and (CF_S4_assembly.RAST.CDS.1133 or CF_S4_assembly.RAST.CDS.1133_mRNA).
- Ubiquinol-8 [cytosol] + cytochrome-bo-ox [cytosol] → 2 H+ [extracellular] + Ubiquinone-8 [cytosol] + cytochrome-bo-red [cytosol]. cytochrome-bo reductase (ubiquinol: 2 protons), encoded by (CF_S4_assembly.RAST.CDS.1134 or CF_S4_assembly.RAST.CDS.1134_mRNA) and (CF_S4_assembly.RAST.CDS.1131 or CF_S4_assembly.RAST.CDS.1131_mRNA) and (CF_S4_assembly.RAST.CDS.1132 or CF_S4_assembly.RAST.CDS.1132_mRNA) and (CF_S4_assembly.RAST.CDS.1133 or CF_S4_assembly.RAST.CDS.1133_mRNA).
- 0.5 O2 [cytosol] + 4 H+ [cytosol] + cytochrome-bd-red [cytosol] → H2O [cytosol] + 2 H+ [extracellular] + cytochrome-bd-ox [cytosol]. cytochrome-bd oxidase (2 protons translocated), encoded by (CF_S4_assembly.RAST.CDS.2760 or CF_S4_assembly.RAST.CDS.2760_mRNA or CF_S4_assembly.RAST.CDS.4319 or CF_S4_assembly.RAST.CDS.4319_mRNA) and (CF_S4_assembly.RAST.CDS.2761 or CF_S4_assembly.RAST.CDS.2761_mRNA or CF_S4_assembly.RAST.CDS.4318 or CF_S4_assembly.RAST.CDS.4318_mRNA).
- Ubiquinol-8 [cytosol] + cytochrome-bd-ox [cytosol] → 2 H+ [extracellular] + Ubiquinone-8 [cytosol] + cytochrome-bd-red [cytosol]. cytochrome-bd reductase (ubiquinol: 2 protons), encoded by (CF_S4_assembly.RAST.CDS.2760 or CF_S4_assembly.RAST.CDS.2760_mRNA or CF_S4_assembly.RAST.CDS.4319 or CF_S4_assembly.RAST.CDS.4319_mRNA) and (CF_S4_assembly.RAST.CDS.2761 or CF_S4_assembly.RAST.CDS.2761_mRNA or CF_S4_assembly.RAST.CDS.4318 or CF_S4_assembly.RAST.CDS.4318_mRNA).
- Menaquinol 8 [cytosol] + cytochrome-bd-ox [cytosol] → 2 H+ [extracellular] + Menaquinone 8 [cytosol] + cytochrome-bd-red [cytosol]. cytochrome-bd reductase (menaquinol: 2 protons), encoded by (CF_S4_assembly.RAST.CDS.2760 or CF_S4_assembly.RAST.CDS.2760_mRNA or CF_S4_assembly.RAST.CDS.4319 or CF_S4_assembly.RAST.CDS.4319_mRNA) and (CF_S4_assembly.RAST.CDS.2761 or CF_S4_assembly.RAST.CDS.2761_mRNA or CF_S4_assembly.RAST.CDS.4318 or CF_S4_assembly.RAST.CDS.4318_mRNA).